One subsystem of Path2Models BMID000000142555, a genome-scale metabolic model of Helicobacter pylori PeCan18: 9 reactions and 5 genes.
The model assigns no subsystems; reactions are grouped by the KEGG pathway of their KEGG reaction, so a group may be only a fragment of its pathway. Arrows are two-way because the pipeline did not curate directions.

1. 4-hydroxy-3-polyprenylbenzoate carboxy-lyase, EC 4.1.1.-
   H(+) + 4-Hydroxy-3-polyprenylbenzoate <-> CO(2) + 2-Polyprenylphenol  (intracellular)
   Genes: HPPC18_05225 or HPPC18_07215

2. 3-octaprenyl-4-hydroxybenzoate carboxy-lyase, EC 4.1.1.-
   H(+) + 4-hydroxy-3-octaprenylbenzoate <-> CO(2) + 2-octaprenylphenol  (intracellular)
   Genes: HPPC18_05225 or HPPC18_07215

3. R06859, EC 2.1.1.163
   H(+) + Phylloquinone + S-adenosyl-L-homocysteine <-> S-adenosyl-L-methionine + demethylphylloquinone  (intracellular)
   Genes: HPPC18_07180

4. S-adenosyl-L-methione:demethylmenaquinone methyltransferase, EC 2.1.1.163
   H(+) + S-adenosyl-L-homocysteine + Menaquinone <-> S-adenosyl-L-methionine + 2-Demethylmenaquinone  (intracellular)
   Genes: HPPC18_07180

5. R08774, EC 2.1.1.201
   S-adenosyl-L-homocysteine + 2-Polyprenyl-3-methyl-6-methoxy-1,4-benzoquinone <-> S-adenosyl-L-methionine + 2-Polyprenyl-6-methoxy-1,4-benzoquinone  (intracellular)
   Genes: HPPC18_07180

6. methyltransferase, EC 2.1.1.163, 2.1.1.201
   H(+) + S-adenosyl-L-homocysteine + 2-Octaprenyl-3-methyl-6-methoxy-1,4-benzoquinone <-> S-adenosyl-L-methionine + 6-methoxy-2-octaprenyl-1,4-benzoquinone  (intracellular)
   Genes: HPPC18_07180

7. L-tyrosine:2-oxoglutarate aminotransferase, EC 2.6.1.1, 2.6.1.5, 2.6.1.57, 2.6.1.9
   2-oxoglutarate + L-tyrosine zwitterion <-> 3-(4-hydroxyphenyl)pyruvate + L-glutamate  (intracellular)
   Genes: HPPC18_03260

8. Polyisopentenylpyrolinate:4-hydroxybenzoate nonaprenyltransferase, EC 2.5.1.-, 2.5.1.39
   H(+) + diphosphate(3-) + 4-Hydroxy-3-polyprenylbenzoate <-> 4-hydroxybenzoate + all-trans-Polyprenyl diphosphate  (intracellular)
   Genes: HPPC18_06800

9. all-trans-octaprenyl-diphosphate:4-hydroxybenzoate 3-octaprenyltransferase, EC 2.5.1.-, 2.5.1.39
   4-hydroxybenzoate + all-trans-Octaprenyl diphosphate <-> diphosphate(3-) + 4-hydroxy-3-octaprenylbenzoate  (intracellular)
   Genes: HPPC18_06800

Genes: HPPC18_05225, HPPC18_07215, HPPC18_06800, HPPC18_07180, HPPC18_03260

Subsystem: Ubiquinone and other terpenoid-quinone biosynthesis